AGORA2 Clostridium colicanis DSM 13634: Ubiquinone and other terpenoid-quinone biosynthesis
Organism: Clostridium colicanis DSM 13634
13 reactions.

reaction | equation | compartment | EC | gene rule | PMID
Chorismate pyruvate lyase | chorismate => 4-hydroxybenzoate + Pyruvate | cytosol | 4.1.3.40 | - | -
Hydroxybenzoate octaprenyltransferase | 4-hydroxybenzoate + all-trans-Octaprenyl diphosphate => 3-Octaprenyl-4-hydroxybenzoate + Diphosphate | cytosol | 2.5.1.39 | - | -
Octaprenyl-hydroxybenzoate decarboxylase | 3-Octaprenyl-4-hydroxybenzoate + proton => 2-Octaprenylphenol + Carbon dioxide | cytosol | 4.1.1.- | - | -
2-Octaprenylphenol hydroxylase (anaerobic) | 2-Octaprenylphenol + 2 ATP + 3 Water + Nicotinamide adenine dinucleotide => 2-Octaprenyl-6-hydroxyphenol + 2 ADP + 3 proton + Nicotinamide adenine dinucleotide - reduced + 2 hydrogenphosphate | cytosol | - | - | -
2-octaprenyl-6-hydroxyphenol methylase | 2-Octaprenyl-6-hydroxyphenol + S-Adenosyl-L-methionine => 2-Octaprenyl-6-methoxyphenol + S-Adenosyl-L-homocysteine + proton | cytosol | 2.1.1.222, 2.1.1.64 | - | -
2-octaprenyl-6-methoxyphenol hydroxylase (anaerobic) | 2-Octaprenyl-6-methoxyphenol + 2 ATP + 3 Water + Nicotinamide adenine dinucleotide => 2-Octaprenyl-6-methoxy-1,4-benzoquinol + 2 ADP + 3 proton + Nicotinamide adenine dinucleotide - reduced + 2 hydrogenphosphate | cytosol | 1.14.13.- | - | -
2-Octaprenyl-6-methoxy-benzoquinol methylase | 2-Octaprenyl-6-methoxy-1,4-benzoquinol + S-Adenosyl-L-methionine => 2-Octaprenyl-3-methyl-6-methoxy- 1,4-benzoquinol + S-Adenosyl-L-homocysteine + proton | cytosol | 2.1.1.201 | - | -
2-Octaprenyl-3-methyl-6-methoxy-1,4-benzoquinol hydroxylase (anaerobic) | 2-Octaprenyl-3-methyl-6-methoxy- 1,4-benzoquinol + 2 ATP + 3 Water + Nicotinamide adenine dinucleotide => 2-Octaprenyl-3-methyl-5-hydroxy-6-methoxy-1,4-benzoquinol + 2 ADP + 3 proton + Nicotinamide adenine dinucleotide - reduced + 2 hydrogenphosphate | cytosol | 1.14.13.- | - | -
3-Dimethylubiquinonol 3-methyltransferase | 2-Octaprenyl-3-methyl-5-hydroxy-6-methoxy-1,4-benzoquinol + S-Adenosyl-L-methionine => S-Adenosyl-L-homocysteine + proton + Ubiquinol-8 | cytosol | 2.1.1.64 | - | -
S-adenosylmethione:2-demthylmenaquinone methyltransferase (menaquinone 7), reversed | S-Adenosyl-L-homocysteine + proton + Menaquinone 7 => 2-Demethylmenaquinone 7 + S-Adenosyl-L-methionine | cytosol | 2.1.1.163 | - | -
1,4-dihydroxy-2-naphthoate polyprenyltransferase | 2-Demethylmenaquinone 7 + Carbon dioxide + Nicotinamide adenine dinucleotide - reduced + Diphosphate => 1,4-Dihydroxy-2-naphthoate + all-trans-Heptaprenyl diphosphate + Nicotinamide adenine dinucleotide | cytosol | 2.5.1.74 | - | -
1,4-dihydroxy-2-naphthoate octaprenyltransferase | 1,4-Dihydroxy-2-naphthoate + proton + all-trans-Octaprenyl diphosphate => 2-Demethylmenaquinol 8 + Carbon dioxide + Diphosphate | cytosol | 2.5.1.74 | - | -
S-adenosylmethione:2-demthylmenaquinone methyltransferase (menaquinone 8) | 2-Demethylmenaquinone 8 + S-Adenosyl-L-methionine => S-Adenosyl-L-homocysteine + proton + Menaquinone 8 | cytosol | - | - | -